SRR9220002.asm1 (Gibbons-Lab/2021_microbiome_course_data): Glycine and Serine Metabolism
Organism: an organism or community that the file does not name
12 reactions and 15 genes.
The model file names no subsystems; reactions are grouped by the subsystem or pathway that their identifiers have in BiGG, VMH, KEGG or MetaCyc, so a group may be only a fragment of its pathway.

reaction | equation | compartment | EC | gene rule | PMID
AHGDx: (S)-alpha-hydroxyglutarate dehydrogenase | (S)-2-Hydroxyglutarate + Nicotinamide adenine dinucleotide ⇌ 2-Oxoglutarate + H+ + Nicotinamide adenine dinucleotide - reduced | cytosol | 1.1.1.272, 1.1.1.399 | k141_20_38 | -
GLYCK2: Glycerate kinase | ATP + (R)-Glycerate → D-Glycerate 2-phosphate + ADP + H+ | cytosol | 2.7.1.165, 2.7.1.31 | k141_15_57 | -
HSDxi: Homoserine dehydrogenase  NADH   irreversible | L-Aspartate 4-semialdehyde + H+ + Nicotinamide adenine dinucleotide - reduced → L-Homoserine + Nicotinamide adenine dinucleotide | cytosol | 1.1.1.3 | k141_16_11 | -
PGCD: Phosphoglycerate dehydrogenase | 3-Phospho-D-glycerate + Nicotinamide adenine dinucleotide → 3-Phosphohydroxypyruvate + H+ + Nicotinamide adenine dinucleotide - reduced | cytosol | 1.1.1.95 | k141_20_172 or k141_20_38 or k141_5_246 | -
PSERT: Phosphoserine transaminase | 3-Phosphohydroxypyruvate + L-Glutamate → 2-Oxoglutarate + O-Phospho-L-serine | cytosol | 2.6.1.52 | k141_5_333 | -
PSP_L: Phosphoserine phosphatase (L-serine) | H2O + O-Phospho-L-serine → Phosphate + L-Serine | cytosol | 3.1.3.3 | k141_10_2 or k141_28_88 or (k141_21_65 and k141_28_88) | -
GHMT2r: Glycine hydroxymethyltransferase, reversible | L-Serine + 5,6,7,8-Tetrahydrofolate ⇌ Glycine + H2O + 5,10-Methylenetetrahydrofolate | cytosol | 2.1.2.1 | k141_28_487 | -
SERD_L: L-serine deaminase | L-Serine → Ammonium + Pyruvate | cytosol | 4.3.1.15, 4.3.1.17, 4.3.1.19 | k141_26_4 or k141_28_200 | -
PSP_Lpp: Phospho-L-serine phosphatase (periplasmic) | H2O + O-Phospho-L-serine → Phosphate + L-Serine | periplasm | 3.1.3.3 | k141_3_6 | -
SARCOX: Sarcosine oxidase | H2O + O2 + Sarcosine → Formaldehyde + Glycine + Hydrogen peroxide | cytosol | 1.5.3.1 | - | -
SERD_D: D-serine deaminase | D-Serine → Ammonium + Pyruvate | cytosol | 4.3.1.18 | k141_28_200 | -
THRD: L-threonine dehydrogenase | Nicotinamide adenine dinucleotide + L-Threonine → L-2-Amino-3-oxobutanoate + H+ + Nicotinamide adenine dinucleotide - reduced | cytosol | 1.1.1.103 | k141_28_389 or k141_7_69 | -